AGORA2 Escherichia coli KTE112: Others
Organism: Escherichia coli KTE112
6 reactions and 8 genes.

- L-Carnitinyl-CoA ⇌ crotonobetainyl-CoA + Water in the cytosol. Carnityl-CoA dehydratse (EC 4.2.1.149), encoded by WIC_RS24315 or WP_001295419.1.
- 2,3-Dihydroxybenzoate + ATP + proton → (2,3-Dihydroxybenzoyl)adenylate + Diphosphate in the cytosol. 2,3-dihydroxybenzoate adenylate synthase (EC 2.7.7.58), encoded by WIC_RS21410.
- L-Arginyl-Protein + Water + proton ⇌ Ammonium + Protein L-citrulline in the cytosol. Protein arginine iminohydrolase, encoded by WIC_RS21910.
- Nicotinamide adenine dinucleotide phosphate + Protein dithiol ⇌ proton + Nicotinamide adenine dinucleotide phosphate - reduced + Protein disulfide in the cytosol. NADPH protein-disulfide oxidoreductase, encoded by WIC_RS02365.
- ATP + Dephospho-CoA + proton ⇌ Adenine + 2-(5-triphosphoribosyl)-3-dephospho-CoA in the cytosol. triphosphoribosyl-dephospho-CoA synthase, encoded by WIC_RS10925 or WP_001295473.1.
- Water + Peptide-L-methionine + Oxidized thioredoxin ⇌ Peptide-L-methionine (R)-S-oxide + Reduced thioredoxin in the cytosol. Peptide-methionine thioredoxin-disulfide S-oxidoreductase, encoded by WIC_RS14790.